Pathway: Biosynthesis of amino acids - Corynebacterium canis
KEGG pathway ccaw01230
Organism: Corynebacterium canis (Prokaryotes > Bacteria > Actinomycetota > Corynebacterium)
The steps and any description are KEGG's general ones. This genome's genes are matched to them by orthology.
Class: Pathway map

Valine/isoleucine biosynthesis, pyruvate => valine / 2-oxobutanoate => isoleucine (module M00019, complete in this genome):
1. Pyruvate => (S)-2-Acetolactate. (S)-2-Acetolactate + CO2 <=> 2 Pyruvate (R00226, EC 2.2.1.6). Catalysed by acetolactate synthase I/II/III large subunit: ilvB (CCANI_06025); acetolactate synthase I/III small subunit: ilvH (CCANI_06030).
2. (S)-2-Acetolactate <=> 3-Hydroxy-3-methyl-2-oxobutanoic acid (R05071, EC 1.1.1.86). Catalysed by ketol-acid reductoisomerase: ilvC1 (CCANI_06035).
3. 3-Hydroxy-3-methyl-2-oxobutanoic acid => (R)-2,3-Dihydroxy-3-methylbutanoate. (R)-2,3-Dihydroxy-3-methylbutanoate + NADP+ <=> 3-Hydroxy-3-methyl-2-oxobutanoic acid + NADPH + H+ (R04440, EC 1.1.1.86). Catalysed by ketol-acid reductoisomerase: ilvC1.
Alternative to steps 2-3: (S)-2-Acetolactate => (R)-2,3-Dihydroxy-3-methylbutanoate. (R)-2,3-Dihydroxy-3-methylbutanoate + NADP+ <=> (S)-2-Acetolactate + NADPH + H+ (R04439, EC 1.1.1.86). Catalysed by ketol-acid reductoisomerase: ilvC1.
4. (R)-2,3-Dihydroxy-3-methylbutanoate => 3-Methyl-2-oxobutanoic acid. (R)-2,3-Dihydroxy-3-methylbutanoate <=> 3-Methyl-2-oxobutanoic acid + H2O (R04441, EC 4.2.1.9). Catalysed by dihydroxy-acid dehydratase: ilvD (CCANI_06010).
5. 3-Methyl-2-oxobutanoic acid <=> L-Valine. L-Valine + 2-Oxoglutarate <=> 3-Methyl-2-oxobutanoic acid + L-Glutamate (R01214, EC 2.6.1.42). Catalysed by branched-chain amino acid aminotransferase: ilvE (CCANI_09880).
6. New starting compound: 2-Oxobutanoate => (S)-2-Aceto-2-hydroxybutanoate. Pyruvate + 2-Oxobutanoate <=> (S)-2-Aceto-2-hydroxybutanoate + CO2 (R08648, EC 2.2.1.6). Catalysed by acetolactate synthase I/II/III large subunit: ilvB; acetolactate synthase I/III small subunit: ilvH.
7. (S)-2-Aceto-2-hydroxybutanoate <=> (R)-3-Hydroxy-3-methyl-2-oxopentanoate (R05069, EC 1.1.1.86). Catalysed by ketol-acid reductoisomerase: ilvC1.
8. (R)-3-Hydroxy-3-methyl-2-oxopentanoate => (R)-2,3-Dihydroxy-3-methylpentanoate. (R)-2,3-Dihydroxy-3-methylpentanoate + NADP+ <=> (R)-3-Hydroxy-3-methyl-2-oxopentanoate + NADPH + H+ (R05068, EC 1.1.1.86). Catalysed by ketol-acid reductoisomerase: ilvC1.
9. (R)-2,3-Dihydroxy-3-methylpentanoate => (S)-3-Methyl-2-oxopentanoic acid. (R)-2,3-Dihydroxy-3-methylpentanoate <=> (S)-3-Methyl-2-oxopentanoic acid + H2O (R05070, EC 4.2.1.9). Catalysed by dihydroxy-acid dehydratase: ilvD.
10. (S)-3-Methyl-2-oxopentanoic acid <=> L-Isoleucine. L-Isoleucine + 2-Oxoglutarate <=> (S)-3-Methyl-2-oxopentanoic acid + L-Glutamate (R02199, EC 2.6.1.42). Catalysed by branched-chain amino acid aminotransferase: ilvE.

Lysine biosynthesis, succinyl-DAP pathway, aspartate => lysine (module M00016, complete in this genome):
1. L-Aspartate => 4-Phospho-L-aspartate. ATP + L-Aspartate <=> ADP + 4-Phospho-L-aspartate (R00480, EC 2.7.2.4). Catalysed by aspartate kinase: lysC (CCANI_00625).
2. 4-Phospho-L-aspartate => L-Aspartate 4-semialdehyde. L-Aspartate 4-semialdehyde + Orthophosphate + NADP+ <=> 4-Phospho-L-aspartate + NADPH + H+ (R02291, EC 1.2.1.11). Catalysed by aspartate-semialdehyde dehydrogenase: asd (CCANI_00640).
3. L-Aspartate 4-semialdehyde => (2S,4S)-4-Hydroxy-2,3,4,5-tetrahydrodipicolinate. L-Aspartate 4-semialdehyde + Pyruvate <=> (2S,4S)-4-Hydroxy-2,3,4,5-tetrahydrodipicolinate + H2O (R10147, EC 4.3.3.7). Catalysed by 4-hydroxy-tetrahydrodipicolinate synthase: dapA1 (CCANI_08605), dapA2 (CCANI_08745).
4. (2S,4S)-4-Hydroxy-2,3,4,5-tetrahydrodipicolinate => 2,3,4,5-Tetrahydrodipicolinate. 2,3,4,5-Tetrahydrodipicolinate + NAD+ + H2O <=> (2S,4S)-4-Hydroxy-2,3,4,5-tetrahydrodipicolinate + NADH + H+ (R04198, EC 1.17.1.8). Catalysed by 4-hydroxy-tetrahydrodipicolinate reductase: dapB (CCANI_08615). Alternatively: 2,3,4,5-Tetrahydrodipicolinate + NADP+ + H2O <=> (2S,4S)-4-Hydroxy-2,3,4,5-tetrahydrodipicolinate + NADPH + H+ (R04199, EC 1.17.1.8). Catalysed by 4-hydroxy-tetrahydrodipicolinate reductase: dapB.
5. 2,3,4,5-Tetrahydrodipicolinate => N-Succinyl-2-L-amino-6-oxoheptanedioate. Succinyl-CoA + 2,3,4,5-Tetrahydrodipicolinate + H2O <=> CoA + N-Succinyl-2-L-amino-6-oxoheptanedioate (R04365, EC 2.3.1.117). Catalysed by 2,3,4,5-tetrahydropyridine-2,6-dicarboxylate N-succinyltransferase: dapD1 (CCANI_05135), dapD2 (CCANI_05145).
6. N-Succinyl-2-L-amino-6-oxoheptanedioate => N-Succinyl-LL-2,6-diaminoheptanedioate. N-Succinyl-LL-2,6-diaminoheptanedioate + 2-Oxoglutarate <=> N-Succinyl-2-L-amino-6-oxoheptanedioate + L-Glutamate (R04475, EC 2.6.1.17). Catalysed by acetylornithine/N-succinyldiaminopimelate aminotransferase: argD (CCANI_06575).
7. N-Succinyl-LL-2,6-diaminoheptanedioate => LL-2,6-Diaminoheptanedioate. N-Succinyl-LL-2,6-diaminoheptanedioate + H2O <=> Succinate + LL-2,6-Diaminoheptanedioate (R02734, EC 3.5.1.18). Catalysed by succinyl-diaminopimelate desuccinylase: dapE1 (CCANI_05150).
8. LL-2,6-Diaminoheptanedioate <=> meso-2,6-Diaminoheptanedioate (R02735, EC 5.1.1.7). Catalysed by diaminopimelate epimerase: dapF (CCANI_08480).
9. meso-2,6-Diaminoheptanedioate => L-Lysine. meso-2,6-Diaminoheptanedioate <=> L-Lysine + CO2 (R00451, EC 4.1.1.20). Catalysed by diaminopimelate decarboxylase: lysA (CCANI_05550).

Methionine biosynthesis, aspartate => homoserine => methionine (module M00017, complete in this genome):
1. L-Aspartate => 4-Phospho-L-aspartate. Reaction R00480 (lysC), as in step 1 of module M00016.
2. 4-Phospho-L-aspartate => L-Aspartate 4-semialdehyde. Reaction R02291 (asd), as in step 2 of module M00016.
3. L-Aspartate 4-semialdehyde => L-Homoserine. L-Homoserine + NAD+ <=> L-Aspartate 4-semialdehyde + NADH + H+ (R01773, EC 1.1.1.3). Catalysed by homoserine dehydrogenase: hom (CCANI_05565). Alternatively: L-Homoserine + NADP+ <=> L-Aspartate 4-semialdehyde + NADPH + H+ (R01775, EC 1.1.1.3). Catalysed by homoserine dehydrogenase: hom.
4. L-Homoserine => O-Succinyl-L-homoserine. Succinyl-CoA + L-Homoserine <=> CoA + O-Succinyl-L-homoserine (R01777, EC 2.3.1.46). Catalysed by homoserine O-acetyltransferase/O-succinyltransferase: metX (CCANI_02520).
5. O-Succinyl-L-homoserine => L-Cystathionine. O-Succinyl-L-homoserine + L-Cysteine <=> L-Cystathionine + Succinate (R03260, EC 2.5.1.48). Catalysed by cystathionine gamma-synthase: metB (CCANI_11015).
6. From the product of step 3: L-Homoserine => O-Phospho-L-homoserine. ATP + L-Homoserine <=> ADP + O-Phospho-L-homoserine (R01771, EC 2.7.1.39). Catalysed by homoserine kinase: thrB (CCANI_05570).
7. O-Phospho-L-homoserine => L-Cystathionine. Reaction R13363. No gene is listed for this step.
8. L-Cystathionine => L-Homocysteine. L-Cystathionine + H2O <=> L-Homocysteine + Ammonia + Pyruvate (R01286, EC 4.4.1.13). Catalysed by cysteine-S-conjugate beta-lyase: patB (CCANI_10390).
9. L-Homocysteine => L-Methionine. 5-Methyltetrahydrofolate + L-Homocysteine <=> Tetrahydrofolate + L-Methionine (R00946, EC 2.1.1.13). Catalysed by 5-methyltetrahydrofolate--homocysteine methyltransferase: metH (CCANI_07220). Alternatively: 5-Methyltetrahydropteroyltri-L-glutamate + L-Homocysteine <=> Tetrahydropteroyltri-L-glutamate + L-Methionine (R04405, EC 2.1.1.14). Catalysed by 5-methyltetrahydropteroyltriglutamate--homocysteine methyltransferase: metE (CCANI_10245).

Shikimate pathway, phosphoenolpyruvate + erythrose-4P => chorismate (module M00022, complete in this genome):
1. Phosphoenolpyruvate + D-Erythrose 4-phosphate => 2-Dehydro-3-deoxy-D-arabino-heptonate 7-phosphate. Phosphoenolpyruvate + D-Erythrose 4-phosphate + H2O <=> 2-Dehydro-3-deoxy-D-arabino-heptonate 7-phosphate + Orthophosphate (R01826, EC 2.5.1.54). Catalysed by 3-deoxy-7-phosphoheptulonate synthase: aroG (CCANI_09755).
2. 2-Dehydro-3-deoxy-D-arabino-heptonate 7-phosphate => 3-Dehydroquinate. 2-Dehydro-3-deoxy-D-arabino-heptonate 7-phosphate <=> 3-Dehydroquinate + Orthophosphate (R03083, EC 4.2.3.4). Catalysed by 3-dehydroquinate synthase: aroB (CCANI_07815).
3. 3-Dehydroquinate => 3-Dehydroshikimate. 3-Dehydroquinate <=> 3-Dehydroshikimate + H2O (R03084, EC 4.2.1.10). Catalysed by 3-dehydroquinate dehydratase II: aroQ (CCANI_07810).
4. 3-Dehydroshikimate => Shikimate. Reaction R02413. No gene is listed for this step.
5. Shikimate => Shikimate 3-phosphate. ATP + Shikimate <=> ADP + Shikimate 3-phosphate (R02412, EC 2.7.1.71). Catalysed by shikimate kinase: aroK (CCANI_07820).
6. Shikimate 3-phosphate => 5-O-(1-Carboxyvinyl)-3-phosphoshikimate. Phosphoenolpyruvate + Shikimate 3-phosphate <=> Orthophosphate + 5-O-(1-Carboxyvinyl)-3-phosphoshikimate (R03460, EC 2.5.1.19). Catalysed by 3-phosphoshikimate 1-carboxyvinyltransferase: aroA (CCANI_03320).
7. 5-O-(1-Carboxyvinyl)-3-phosphoshikimate => Chorismate. 5-O-(1-Carboxyvinyl)-3-phosphoshikimate <=> Chorismate + Orthophosphate (R01714, EC 4.2.3.5). Catalysed by chorismate synthase: aroC (CCANI_07825).

Tryptophan biosynthesis, chorismate => tryptophan (module M00023, complete in this genome):
1. Chorismate => Anthranilate. Chorismate + Ammonia <=> Anthranilate + Pyruvate + H2O (R00985, EC 4.1.3.27). Catalysed by anthranilate synthase component I: trpE (CCANI_13655); anthranilate synthase component II: phnB (CCANI_13660). Alternatively: Chorismate + L-Glutamine <=> Anthranilate + Pyruvate + L-Glutamate (R00986, EC 4.1.3.27). Catalysed by anthranilate synthase component I: trpE; anthranilate synthase component II: phnB.
2. Anthranilate => N-(5-Phospho-D-ribosyl)anthranilate. N-(5-Phospho-D-ribosyl)anthranilate + Diphosphate <=> Anthranilate + 5-Phospho-alpha-D-ribose 1-diphosphate (R01073, EC 2.4.2.18). Catalysed by anthranilate phosphoribosyltransferase: trpGD (CCANI_13665).
3. N-(5-Phospho-D-ribosyl)anthranilate <=> 1-(2-Carboxyphenylamino)-1-deoxy-D-ribulose 5-phosphate (R03509, EC 5.3.1.24). Catalysed by indole-3-glycerol phosphate synthase / phosphoribosylanthranilate isomerase: trpC2 (CCANI_13670); phosphoribosyl isomerase A: hisA (CCANI_09325).
4. 1-(2-Carboxyphenylamino)-1-deoxy-D-ribulose 5-phosphate => Indoleglycerol phosphate. 1-(2-Carboxyphenylamino)-1-deoxy-D-ribulose 5-phosphate <=> Indoleglycerol phosphate + CO2 + H2O (R03508, EC 4.1.1.48). Catalysed by indole-3-glycerol phosphate synthase: trpC1 (CCANI_09300); indole-3-glycerol phosphate synthase / phosphoribosylanthranilate isomerase: trpC2.
5. Indoleglycerol phosphate => L-Tryptophan. L-Serine + Indoleglycerol phosphate <=> L-Tryptophan + D-Glyceraldehyde 3-phosphate + H2O (R02722, EC 4.2.1.20). Catalysed by tryptophan synthase alpha chain: trpA (CCANI_13680); tryptophan synthase beta chain: trpB1 (CCANI_13650), trpB2 (CCANI_13675).

Glycolysis, core module involving three-carbon compounds (module M00002, complete in this genome):
1. Glycerone phosphate <=> D-Glyceraldehyde 3-phosphate. D-Glyceraldehyde 3-phosphate <=> Glycerone phosphate (R01015, EC 5.3.1.1). Catalysed by triosephosphate isomerase (TIM): tpiA (CCANI_07590).
2. D-Glyceraldehyde 3-phosphate <=> 3-Phospho-D-glyceroyl phosphate. D-Glyceraldehyde 3-phosphate + Orthophosphate + NAD+ <=> 3-Phospho-D-glyceroyl phosphate + NADH + H+ (R01061, EC 1.2.1.12). Catalysed by glyceraldehyde 3-phosphate dehydrogenase (phosphorylating): gap1 (CCANI_04465), gap2 (CCANI_07600).
3. 3-Phospho-D-glyceroyl phosphate <=> 3-Phospho-D-glycerate. ATP + 3-Phospho-D-glycerate <=> ADP + 3-Phospho-D-glyceroyl phosphate (R01512, EC 2.7.2.3). Catalysed by phosphoglycerate kinase: pgk (CCANI_07595).
4. 3-Phospho-D-glycerate <=> 2-Phospho-D-glycerate. 2-Phospho-D-glycerate <=> 3-Phospho-D-glycerate (R01518, EC 5.4.2.11). Catalysed by 2,3-bisphosphoglycerate-dependent phosphoglycerate mutase: gpmA (CCANI_01255).
5. 2-Phospho-D-glycerate <=> Phosphoenolpyruvate. 2-Phospho-D-glycerate <=> Phosphoenolpyruvate + H2O (R00658, EC 4.2.1.11). Catalysed by enolase 1/2/3: eno (CCANI_04585).
6. Phosphoenolpyruvate => Pyruvate. ATP + Pyruvate <=> ADP + Phosphoenolpyruvate (R00200, EC 2.7.1.40). Catalysed by pyruvate kinase: pyk1 (CCANI_09290), pyk2 (CCANI_13230).

Ornithine biosynthesis, glutamate => ornithine (module M00028, complete in this genome):
1. L-Glutamate => N-Acetyl-L-glutamate. Acetyl-CoA + L-Glutamate <=> CoA + N-Acetyl-L-glutamate (R00259, EC 2.3.1.1). Catalysed by glutamate N-acetyltransferase / amino-acid N-acetyltransferase: argJ (CCANI_06565); N-acetylglutamate synthase: mshD3 (CCANI_12490).
2. N-Acetyl-L-glutamate => N-Acetyl-L-glutamate 5-phosphate. ATP + N-Acetyl-L-glutamate <=> ADP + N-Acetyl-L-glutamate 5-phosphate (R02649, EC 2.7.2.8). Catalysed by acetylglutamate kinase: argB (CCANI_06570).
3. N-Acetyl-L-glutamate 5-phosphate => N-Acetyl-L-glutamate 5-semialdehyde. N-Acetyl-L-glutamate 5-semialdehyde + Orthophosphate + NADP+ <=> N-Acetyl-L-glutamate 5-phosphate + NADPH + H+ (R03443, EC 1.2.1.38). Catalysed by N-acetyl-gamma-glutamyl-phosphate reductase: argC (CCANI_06560).
4. N-Acetyl-L-glutamate 5-semialdehyde => N-Acetylornithine. N-Acetylornithine + 2-Oxoglutarate <=> N-Acetyl-L-glutamate 5-semialdehyde + L-Glutamate (R02283, EC 2.6.1.11). Catalysed by acetylornithine/N-succinyldiaminopimelate aminotransferase: argD.
5. N-Acetylornithine => L-Ornithine. N-Acetylornithine + L-Glutamate <=> L-Ornithine + N-Acetyl-L-glutamate (R02282, EC 2.3.1.35). Catalysed by glutamate N-acetyltransferase / amino-acid N-acetyltransferase: argJ.

Pentose phosphate pathway, non-oxidative phase, fructose-6P => ribose-5P (module M00007, complete in this genome):
1. D-Fructose 6-phosphate + D-Glyceraldehyde 3-phosphate <=> D-Erythrose 4-phosphate + D-Xylulose 5-phosphate (R01067, EC 2.2.1.1). Catalysed by transketolase: tkt (CCANI_07495).
2. D-Erythrose 4-phosphate + D-Fructose 6-phosphate <=> Sedoheptulose 7-phosphate + D-Glyceraldehyde 3-phosphate. Sedoheptulose 7-phosphate + D-Glyceraldehyde 3-phosphate <=> D-Erythrose 4-phosphate + D-Fructose 6-phosphate (R08575, EC 2.2.1.2). Catalysed by transaldolase: tal (CCANI_07500).
3. Sedoheptulose 7-phosphate + D-Glyceraldehyde 3-phosphate <=> D-Ribose 5-phosphate + D-Xylulose 5-phosphate (R01641, EC 2.2.1.1). Catalysed by transketolase: tkt.
4. D-Xylulose 5-phosphate <=> D-Ribulose 5-phosphate. D-Ribulose 5-phosphate <=> D-Xylulose 5-phosphate (R01529, EC 5.1.3.1). Catalysed by ribulose-phosphate 3-epimerase: rpe (CCANI_07665).
5. D-Ribulose 5-phosphate <=> D-Ribose 5-phosphate. D-Ribose 5-phosphate <=> D-Ribulose 5-phosphate (R01056, EC 5.3.1.6). Catalysed by ribose 5-phosphate isomerase B: rpiB (CCANI_10890).

Serine biosynthesis, glycerate-3P => serine (module M00020, complete in this genome):
1. 3-Phospho-D-glycerate <=> 3-Phosphonooxypyruvate. 3-Phospho-D-glycerate + NAD+ <=> 3-Phosphonooxypyruvate + NADH + H+ (R01513, EC 1.1.1.95). Catalysed by D-3-phosphoglycerate dehydrogenase / 2-oxoglutarate reductase: serA (CCANI_06085).
2. 3-Phosphonooxypyruvate <=> O-Phospho-L-serine. O-Phospho-L-serine + 2-Oxoglutarate <=> 3-Phosphonooxypyruvate + L-Glutamate (R04173, EC 2.6.1.52). Catalysed by phosphoserine aminotransferase: serC (CCANI_03755).
3. O-Phospho-L-serine => L-Serine. O-Phospho-L-serine + H2O <=> L-Serine + Orthophosphate (R00582, EC 3.1.3.3). Catalysed by phosphoserine phosphatase: serB3 (CCANI_11425).

Citrate cycle, first carbon oxidation, oxaloacetate => 2-oxoglutarate (module M00010, complete in this genome):
1. Oxaloacetate + Acetyl-CoA => Citrate. Citrate + CoA <=> Acetyl-CoA + H2O + Oxaloacetate (R00351, EC 2.3.3.1, 2.3.3.5). Catalysed by citrate synthase: gltA2 (CCANI_03765); 2-methylcitrate synthase: prpC2 (CCANI_02735).
2. Citrate => Isocitrate. Citrate <=> cis-Aconitate + H2O (R01325, EC 4.2.1.3). Catalysed by aconitate hydratase: acn (CCANI_07360). Then: Isocitrate <=> cis-Aconitate + H2O (R01900, EC 4.2.1.3). Catalysed by aconitate hydratase: acn. Alternatively: Citrate <=> Isocitrate (R01324, EC 4.2.1.3). Catalysed by aconitate hydratase: acn.
3. Isocitrate => 2-Oxoglutarate. Isocitrate + NADP+ <=> Oxalosuccinate + NADPH + H+ (R01899, EC 1.1.1.42). Catalysed by isocitrate dehydrogenase: icd (CCANI_02610). Then: Oxalosuccinate <=> 2-Oxoglutarate + CO2 (R00268, EC 1.1.1.42). Catalysed by isocitrate dehydrogenase: icd. Alternatively: Isocitrate + NADP+ <=> 2-Oxoglutarate + CO2 + NADPH + H+ (R00267, EC 1.1.1.42). Catalysed by isocitrate dehydrogenase: icd.

Proline biosynthesis, glutamate => proline (module M00015, complete in this genome):
1. L-Glutamate => L-Glutamyl 5-phosphate. ATP + L-Glutamate <=> ADP + L-Glutamyl 5-phosphate (R00239, EC 2.7.2.11). Catalysed by glutamate 5-kinase: proB (CCANI_10725).
2. L-Glutamyl 5-phosphate => L-Glutamate 5-semialdehyde. L-Glutamate 5-semialdehyde + Orthophosphate + NADP+ <=> L-Glutamyl 5-phosphate + NADPH + H+ (R03313, EC 1.2.1.41). Catalysed by glutamate-5-semialdehyde dehydrogenase: proA (CCANI_10715).
3. L-Glutamate 5-semialdehyde => (S)-1-Pyrroline-5-carboxylate. L-Glutamate 5-semialdehyde <=> (S)-1-Pyrroline-5-carboxylate + H2O (R03314). Non-enzymatic.
4. (S)-1-Pyrroline-5-carboxylate => L-Proline. L-Proline + NADP+ <=> (S)-1-Pyrroline-5-carboxylate + NADPH + H+ (R01251, EC 1.5.1.2). Catalysed by pyrroline-5-carboxylate reductase: proC (CCANI_01285).

Arginine biosynthesis, ornithine => arginine (module M00844, complete in this genome):
1. Carbamoyl phosphate + L-Ornithine => L-Citrulline. Carbamoyl phosphate + L-Ornithine <=> Orthophosphate + L-Citrulline (R01398, EC 2.1.3.3). Catalysed by ornithine carbamoyltransferase: argF (CCANI_06580).
2. L-Citrulline + L-Aspartate => N-(L-Arginino)succinate. ATP + L-Citrulline + L-Aspartate <=> AMP + Diphosphate + N-(L-Arginino)succinate (R01954, EC 6.3.4.5). Catalysed by argininosuccinate synthase: argG (CCANI_06590).
3. N-(L-Arginino)succinate => L-Arginine + Fumarate. N-(L-Arginino)succinate <=> Fumarate + L-Arginine (R01086, EC 4.3.2.1). Catalysed by argininosuccinate lyase: argH (CCANI_06595).

Cysteine biosynthesis, serine => cysteine (module M00021, complete in this genome):
1. L-Serine => O-Acetyl-L-serine. L-Serine + Acetyl-CoA <=> O-Acetyl-L-serine + CoA (R00586, EC 2.3.1.30). Catalysed by serine O-acetyltransferase: cysE (CCANI_11595).
2. O-Acetyl-L-serine + Hydrogen sulfide => L-Cysteine. O-Acetyl-L-serine + Hydrogen sulfide <=> L-Cysteine + Acetate (R00897, EC 2.5.1.47). Catalysed by cysteine synthase: cysK1 (CCANI_11590).

Histidine biosynthesis, PRPP => histidine (module M00026, partly present):
1. 5-Phospho-alpha-D-ribose 1-diphosphate => 1-(5-Phospho-D-ribosyl)-ATP. 1-(5-Phospho-D-ribosyl)-ATP + Diphosphate <=> ATP + 5-Phospho-alpha-D-ribose 1-diphosphate (R01071, EC 2.4.2.17). Catalysed by ATP phosphoribosyltransferase: hisG (CCANI_07185).
2. 1-(5-Phospho-D-ribosyl)-ATP => Phosphoribosyl-AMP. Reaction R04035. No gene is listed for this step.
3. Phosphoribosyl-AMP => 5-(5-Phospho-D-ribosylaminoformimino)-1-(5-phosphoribosyl)-imidazole-4-carboxamide. Phosphoribosyl-AMP + H2O <=> 5-(5-Phospho-D-ribosylaminoformimino)-1-(5-phosphoribosyl)-imidazole-4-carboxamide (R04037, EC 3.5.4.19). Catalysed by phosphoribosyl-AMP cyclohydrolase: CCANI_09310.
4. 5-(5-Phospho-D-ribosylaminoformimino)-1-(5-phosphoribosyl)-imidazole-4-carboxamide <=> N-(5'-Phospho-D-1'-ribulosylformimino)-5-amino-1-(5''-phospho-D-ribosyl)-4-imidazolecarboxamide (R04640, EC 5.3.1.16). Catalysed by phosphoribosyl isomerase A: hisA.
5. N-(5'-Phospho-D-1'-ribulosylformimino)-5-amino-1-(5''-phospho-D-ribosyl)-4-imidazolecarboxamide => D-erythro-1-(Imidazol-4-yl)glycerol 3-phosphate. N-(5'-Phospho-D-1'-ribulosylformimino)-5-amino-1-(5''-phospho-D-ribosyl)-4-imidazolecarboxamide + L-Glutamine <=> D-erythro-1-(Imidazol-4-yl)glycerol 3-phosphate + 1-(5'-Phosphoribosyl)-5-amino-4-imidazolecarboxamide + L-Glutamate (R04558, EC 4.3.2.10). Catalysed by imidazole glycerol-phosphate synthase subunit HisF: hisF (CCANI_09315); imidazole glycerol-phosphate synthase subunit HisH: hisH (CCANI_09330).
6. D-erythro-1-(Imidazol-4-yl)glycerol 3-phosphate => 3-(Imidazol-4-yl)-2-oxopropyl phosphate. D-erythro-1-(Imidazol-4-yl)glycerol 3-phosphate <=> 3-(Imidazol-4-yl)-2-oxopropyl phosphate + H2O (R03457, EC 4.2.1.19). Catalysed by imidazoleglycerol-phosphate dehydratase: hisB (CCANI_09340).
7. 3-(Imidazol-4-yl)-2-oxopropyl phosphate => L-Histidinol phosphate. L-Histidinol phosphate + 2-Oxoglutarate <=> 3-(Imidazol-4-yl)-2-oxopropyl phosphate + L-Glutamate (R03243, EC 2.6.1.9). Catalysed by histidinol-phosphate aminotransferase: pat (CCANI_00435), hisC (CCANI_09345), cobD (CCANI_10045).
8. L-Histidinol phosphate => L-Histidinol. L-Histidinol phosphate + H2O <=> L-Histidinol + Orthophosphate (R03013, EC 3.1.3.15). Catalysed by histidinol-phosphatase: hisN (CCANI_03555).
9. L-Histidinol => L-Histidinal. L-Histidinol + NAD+ <=> L-Histidinal + NADH + H+ (R03012, EC 1.1.1.23). Catalysed by histidinol dehydrogenase: hisD (CCANI_09350).
10. L-Histidinal => L-Histidine. L-Histidinal + H2O + NAD+ <=> L-Histidine + NADH + H+ (R01163, EC 1.1.1.23). Catalysed by histidinol dehydrogenase: hisD.

Phenylalanine biosynthesis, chorismate => phenylpyruvate => phenylalanine (module M00024, partly present):
1. Chorismate <=> Prephenate (R01715, EC 5.4.99.5). Catalysed by chorismate mutase: CCANI_03935.
2. Prephenate => Phenylpyruvate. Prephenate <=> Phenylpyruvate + H2O + CO2 (R01373, EC 4.2.1.51). Catalysed by prephenate dehydratase: pheA (CCANI_13190).
3. Phenylpyruvate => L-Phenylalanine. L-Phenylalanine + 2-Oxoglutarate <=> Phenylpyruvate + L-Glutamate (R00694, EC 2.6.1.9). Catalysed by histidinol-phosphate aminotransferase: pat, hisC, cobD.

Tyrosine biosynthesis, chorismate => HPP => tyrosine (module M00025, partly present):
1. Chorismate => Prephenate. Reaction R01715 (CCANI_03935), as in step 1 of module M00024.
2. Prephenate => 3-(4-Hydroxyphenyl)pyruvate. Prephenate + NAD+ <=> 3-(4-Hydroxyphenyl)pyruvate + CO2 + NADH + H+ (R01728, EC 1.3.1.12). Catalysed by prephenate dehydrogenase: CCANI_00460.
3. 3-(4-Hydroxyphenyl)pyruvate => L-Tyrosine. L-Tyrosine + 2-Oxoglutarate <=> 3-(4-Hydroxyphenyl)pyruvate + L-Glutamate (R00734, EC 2.6.1.9). Catalysed by histidinol-phosphate aminotransferase: pat, hisC, cobD.

Isoleucine biosynthesis, pyruvate => 2-oxobutanoate (module M00535, partly present):
1. Pyruvate => (R)-2-Methylmalate. Reaction R07399. No gene is listed for this step.
2. (R)-2-Methylmalate => 2-Methylmaleate. (R)-2-Methylmalate <=> 2-Methylmaleate + H2O (R03896, EC 4.2.1.35). Catalysed by 3-isopropylmalate/(R)-2-methylmalate dehydratase large subunit: leuC (CCANI_06220); 3-isopropylmalate/(R)-2-methylmalate dehydratase small subunit: leuD (CCANI_06225).
3. 2-Methylmaleate => D-erythro-3-Methylmalate. 2-Methylmaleate + H2O <=> D-erythro-3-Methylmalate (R03898, EC 4.2.1.35). Catalysed by 3-isopropylmalate/(R)-2-methylmalate dehydratase large subunit: leuC; 3-isopropylmalate/(R)-2-methylmalate dehydratase small subunit: leuD.
4. D-erythro-3-Methylmalate => 2-Oxobutanoate. 2-Oxobutanoate + CO2 + NADH + H+ <=> D-erythro-3-Methylmalate + NAD+ (R00994, EC 1.1.1.85). Catalysed by 3-isopropylmalate dehydrogenase: leuB (CCANI_06100).

Formaldehyde assimilation, ribulose monophosphate pathway (module M00345, partly present):
1. D-Ribulose 5-phosphate + Formaldehyde <=> D-arabino-Hex-3-ulose 6-phosphate. Reaction R05338. No gene is listed for this step.
2. D-arabino-Hex-3-ulose 6-phosphate <=> D-Fructose 6-phosphate. Reaction R05339. No gene is listed for this step.
3. D-Fructose 6-phosphate <=> D-Fructose 1,6-bisphosphate. ATP + D-Fructose 6-phosphate <=> ADP + D-Fructose 1,6-bisphosphate (R00756, EC 2.7.1.11). Catalysed by ATP-dependent phosphofructokinase / diphosphate-dependent phosphofructokinase: pfkA (CCANI_05960).
4. D-Fructose 1,6-bisphosphate <=> D-Glyceraldehyde 3-phosphate. D-Fructose 1,6-bisphosphate <=> Glycerone phosphate + D-Glyceraldehyde 3-phosphate (R01068, EC 4.1.2.13). Catalysed by fructose-bisphosphate aldolase, class II: fba (CCANI_12650).

Further reactions:
L-Threonine => 2-Oxobutanoate. L-Threonine <=> 2-Oxobutanoate + Ammonia (R00996, EC 4.3.1.19). Catalysed by threonine dehydratase: ilvA (CCANI_09445).
L-Methionine => S-Adenosyl-L-methionine. Orthophosphate + Diphosphate + S-Adenosyl-L-methionine <=> ATP + L-Methionine + H2O (R00177, EC 2.5.1.6). Catalysed by S-adenosylmethionine synthetase: metK (CCANI_07705).
S-Adenosyl-L-homocysteine => S-Ribosyl-L-homocysteine. S-Adenosyl-L-homocysteine + H2O <=> S-Ribosyl-L-homocysteine + Adenine (R00194, EC 3.2.2.9). Catalysed by adenosylhomocysteine nucleosidase: mtnN (CCANI_12775).
O-Phospho-L-homoserine => L-Threonine. O-Phospho-L-homoserine + H2O <=> L-Threonine + Orthophosphate (R01466, EC 4.2.3.1). Catalysed by threonine synthase: thrC (CCANI_00135).
L-Arogenate => L-Phenylalanine. L-Arogenate <=> L-Phenylalanine + H2O + CO2 (R00691, EC 4.2.1.51). Catalysed by prephenate dehydratase: pheA.
D-Ribose 5-phosphate => 5-Phospho-alpha-D-ribose 1-diphosphate. ATP + D-Ribose 5-phosphate <=> AMP + 5-Phospho-alpha-D-ribose 1-diphosphate (R01049, EC 2.7.6.1). Catalysed by ribose-phosphate pyrophosphokinase: prs (CCANI_04515).
Pyruvate => Oxaloacetate. ATP + Pyruvate + HCO3- <=> ADP + Orthophosphate + Oxaloacetate (R00344, EC 6.4.1.1). Catalysed by pyruvate carboxylase: cfiB (CCANI_02715).
3-Methyl-2-oxobutanoic acid => alpha-Isopropylmalate. alpha-Isopropylmalate + CoA <=> Acetyl-CoA + 3-Methyl-2-oxobutanoic acid + H2O (R01213, EC 2.3.3.13). Catalysed by 2-isopropylmalate synthase: leuA (CCANI_00615).
alpha-Isopropylmalate => (2R,3S)-3-Isopropylmalate. (2R,3S)-3-Isopropylmalate <=> alpha-Isopropylmalate (R10170, EC 4.2.1.33). Catalysed by 3-isopropylmalate/(R)-2-methylmalate dehydratase large subunit: leuC; 3-isopropylmalate/(R)-2-methylmalate dehydratase small subunit: leuD.
(2R,3S)-3-Isopropylmalate => 4-Methyl-2-oxopentanoate. (2R,3S)-3-Isopropylmalate + NAD+ <=> 4-Methyl-2-oxopentanoate + CO2 + NADH + H+ (R10052, EC 1.1.1.85). Catalysed by 3-isopropylmalate dehydrogenase: leuB.
L-Aspartate => L-Asparagine. ATP + L-Aspartate + L-Glutamine + H2O <=> AMP + Diphosphate + L-Asparagine + L-Glutamate (R00578, EC 6.3.5.4). Catalysed by asparagine synthase (glutamine-hydrolysing): asnB (CCANI_09840).
L-Glutamate => L-Glutamine. ATP + L-Glutamate + Ammonia <=> ADP + Orthophosphate + L-Glutamine (R00253, EC 6.3.1.2). Catalysed by glutamine synthetase: glnA1 (CCANI_09965), glnA2 (CCANI_10005).
Glycine <=> L-Serine. 5,10-Methylenetetrahydrofolate + Glycine + H2O <=> Tetrahydrofolate + L-Serine (R00945, EC 2.1.2.1). Catalysed by glycine hydroxymethyltransferase: glyA1 (CCANI_04690).
L-Serine => Pyruvate. L-Serine <=> Pyruvate + Ammonia (R00220, EC 4.3.1.19). Catalysed by threonine dehydratase: ilvA.
2-Oxoglutarate <=> L-Glutamate. L-Alanine + 2-Oxoglutarate <=> Pyruvate + L-Glutamate (R00258, EC 2.6.1.2). Catalysed by alanine-synthesizing transaminase: alaA (CCANI_12895).
(S)-1-Pyrroline-5-carboxylate => L-Proline. L-Proline + NAD+ <=> (S)-1-Pyrroline-5-carboxylate + NADH + H+ (R01248, EC 1.5.1.2). Catalysed by pyrroline-5-carboxylate reductase: proC.
O-Phospho-L-serine => L-Cysteine. O-Phospho-L-serine + Hydrogen sulfide <=> L-Cysteine + Orthophosphate (R07274, EC 2.5.1.47). Catalysed by cysteine synthase: cysK1.
L-Histidinol => L-Histidine. L-Histidinol + 2 NAD+ + H2O <=> L-Histidine + 2 NADH + 2 H+ (R01158, EC 1.1.1.23). Catalysed by histidinol dehydrogenase: hisD.
L-Leucine <=> 4-Methyl-2-oxopentanoate. L-Leucine + 2-Oxoglutarate <=> 4-Methyl-2-oxopentanoate + L-Glutamate (R01090, EC 2.6.1.42). Catalysed by branched-chain amino acid aminotransferase: ilvE.

Modules complete in this genome:
Valine/isoleucine biosynthesis, pyruvate => valine / 2-oxobutanoate => isoleucine (M00019)
Serine biosynthesis, glycerate-3P => serine (M00020)
Cysteine biosynthesis, serine => cysteine (M00021)
Shikimate pathway, phosphoenolpyruvate + erythrose-4P => chorismate (M00022)
Tryptophan biosynthesis, chorismate => tryptophan (M00023)
Ornithine biosynthesis, glutamate => ornithine (M00028)
Citrate cycle, first carbon oxidation, oxaloacetate => 2-oxoglutarate (M00010)
Glycolysis, core module involving three-carbon compounds (M00002)
PRPP biosynthesis, ribose-5P => PRPP (M00005)
Pentose phosphate pathway, non-oxidative phase, fructose-6P => ribose-5P (M00007)
Proline biosynthesis, glutamate => proline (M00015)
Lysine biosynthesis, succinyl-DAP pathway, aspartate => lysine (M00016)
Methionine biosynthesis, aspartate => homoserine => methionine (M00017)
Threonine biosynthesis, aspartate => homoserine => threonine (M00018)
Isoleucine biosynthesis, threonine => 2-oxobutanoate => isoleucine (M00570)
Leucine biosynthesis, 2-oxoisovalerate => 2-oxoisocaproate (M00432)
Arginine biosynthesis, ornithine => arginine (M00844)
